# Metabolic pathways - Yersinia pestis KIM10+ (biovar Mediaevalis) (part 8 of 8)
KEGG pathway ypk01100
Organism: Yersinia pestis KIM10+ (biovar Mediaevalis) (Prokaryotes > Bacteria > Enterobacteria > Yersinia)
Projected from a reference pathway through KEGG orthologs, so not all of it need apply to this organism.

[Further reactions]
- Glutathione disulfide <=> Glutathione. Hydrogen peroxide + 2 Glutathione <=> Glutathione disulfide + 2 H2O (R00274, EC 1.11.1.9). Catalysed by glutathione peroxidase: btuE (y1915).
- Glutathione disulfide <=> Glutathione. 2 Glutathione + ROOH <=> Glutathione disulfide + H2O + ROH (R12578, EC 1.11.1.27). Catalysed by glutathione-dependent peroxiredoxin: y0319.
- Peptide <=> L-Proline. Peptide + H2O <=> L-Proline + Peptide (R00135, EC 3.4.11.5). Catalysed by proline iminopeptidase: y2526.
- Pyridoxal <=> Pyridoxal phosphate. Pyridoxal phosphate + H2O <=> Pyridoxal + Orthophosphate (R00173, EC 3.1.3.74). Catalysed by pyridoxal phosphatase: y3034; sugar-phosphatase / pyridoxal phosphatase: y0401.
- (R)-Malate <=> Pyruvate. (R)-Malate + NAD+ <=> Pyruvate + CO2 + NADH + H+ (R00215, EC 1.1.1.83). Catalysed by tartrate dehydrogenase/decarboxylase / D-malate dehydrogenase: y1692.
- 4-Carboxy-4-hydroxy-2-oxoadipate <=> Oxaloacetate. 4-Carboxy-4-hydroxy-2-oxoadipate <=> Oxaloacetate + Pyruvate (R00350, EC 4.1.3.17). Catalysed by 4-hydroxy-4-methyl-2-oxoglutarate aldolase: y0055.
- 4-Hydroxy-2-oxoglutarate <=> Glyoxylate. 4-Hydroxy-2-oxoglutarate <=> Pyruvate + Glyoxylate (R00470, EC 4.1.3.42). Catalysed by 2-dehydro-3-deoxyphosphogluconate aldolase / (4S)-4-hydroxy-2-oxoglutarate aldolase: eda.
- L-Asparagine <=> L-Aspartate. ATP + L-Aspartate + Ammonia <=> AMP + Diphosphate + L-Asparagine (R00483, EC 6.3.1.1). Catalysed by aspartate--ammonia ligase: asnA (y0003).
- L-Asparagine <=> L-Aspartate. L-Asparagine + H2O <=> L-Aspartate + Ammonia (R00485, EC 3.5.1.1). Catalysed by L-asparaginase: ansA (y2161), ansB (y2787).
- L-Asparagine <=> L-Aspartate. ATP + L-Aspartate + L-Glutamine + H2O <=> AMP + Diphosphate + L-Asparagine + L-Glutamate (R00578, EC 6.3.5.4). Catalysed by asparagine synthase (glutamine-hydrolysing): asnB (y1198).
- ITP <=> IDP. ITP + H2O <=> IDP + Orthophosphate (R00719, EC 3.6.1.73). Catalysed by inosine/xanthosine triphosphatase: y3725.
- ITP <=> IMP. ITP + H2O <=> IMP + Diphosphate (R00720, EC 3.6.1.66). Catalysed by XTP/dITP diphosphohydrolase: y3331; nucleoside triphosphate diphosphatase: mazG.
- ITP <=> IDP. ATP + IDP <=> ADP + ITP (R00722, EC 2.7.4.6). Catalysed by nucleoside-diphosphate kinase: ndk.
- Ethanol <=> Acetaldehyde. Ethanol + NAD+ <=> Acetaldehyde + NADH + H+ (R00754, EC 1.1.1.1). Catalysed by S-(hydroxymethyl)glutathione dehydrogenase / alcohol dehydrogenase: adhC; acetaldehyde dehydrogenase / alcohol dehydrogenase: adhE; alcohol dehydrogenase: y0584.
- Mannitol <=> D-Fructose. Mannitol + NAD+ <=> D-Fructose + NADH + H+ (R00868, EC 1.1.1.11). Catalysed by D-arabinitol 4-dehydrogenase: y2008.
- D-Sorbitol <=> D-Fructose. D-Sorbitol + NAD+ <=> D-Fructose + NADH + H+ (R00875, EC 1.1.1.-). Catalysed by galactitol 2-dehydrogenase / sorbitol dehydrogenase: fabG.
- D-Ribose <=> D-Ribose 5-phosphate. ATP + D-Ribose <=> ADP + D-Ribose 5-phosphate (R01051, EC 2.7.1.15). Catalysed by ribokinase: rbsK (y0008), y0248.
- ADP-ribose <=> D-Ribose 5-phosphate. ADP-ribose + H2O <=> AMP + D-Ribose 5-phosphate (R01054, EC 3.6.1.13, 3.6.1.-). Catalysed by ADP-ribose diphosphatase: y3515; ADP compounds hydrolase: y3923.
- Butanal <=> Butanoyl-CoA. Butanal + CoA + NAD+ <=> Butanoyl-CoA + NADH + H+ (R01172, EC 1.2.1.10). Catalysed by acetaldehyde dehydrogenase / alcohol dehydrogenase: adhE.
- 5-Methylcytosine <=> Thymine. 5-Methylcytosine + H2O <=> Thymine + Ammonia (R01411, EC 3.5.4.1). Catalysed by cytosine/creatinine deaminase: codA.
- D-Xylose <=> D-Xylulose (R01432, EC 5.3.1.5). Catalysed by xylose isomerase: xylA.
- Cob(I)alamin <=> Cobamide coenzyme. ATP + Cob(I)alamin <=> Triphosphate + Cobamide coenzyme (R01492, EC 2.5.1.17). Catalysed by cob(I)alamin adenosyltransferase: btuR.
- Deoxycytidine <=> dCMP. dCMP + H2O <=> Deoxycytidine + Orthophosphate (R01664, EC 3.1.3.5, 3.1.3.89, 3.1.3.-). Catalysed by 5'-nucleotidase: nagD; 5'/3'-nucleotidase: surE; 5'-deoxynucleotidase: y1627; pyrimidine 5'-nucleotidase: y2128.
- Pyridoxal <=> Pyridoxamine. Pyridoxamine + H2O + Oxygen <=> Pyridoxal + Ammonia + Hydrogen peroxide (R01710, EC 1.4.3.5). Catalysed by pyridoxamine 5'-phosphate oxidase: pdxH.
- Pyridoxal <=> Pyridoxine. Pyridoxine + Oxygen <=> Pyridoxal + Hydrogen peroxide (R01711, EC 1.4.3.5). Catalysed by pyridoxamine 5'-phosphate oxidase: pdxH.
- (R)-S-Lactoylglutathione <=> (R)-Lactate. (R)-S-Lactoylglutathione + H2O <=> Glutathione + (R)-Lactate (R01736, EC 3.1.2.6). Catalysed by hydroxyacylglutathione hydrolase: y2761, gloB (y3097).
- 2-Keto-D-gluconic acid <=> D-Gluconic acid. D-Gluconic acid + NADP+ <=> 2-Keto-D-gluconic acid + NADPH + H+ (R01739, EC 1.1.1.215). Catalysed by glyoxylate/hydroxypyruvate/2-ketogluconate reductase: y4096.
- O-Acetyl-L-homoserine <=> L-Homoserine. Acetyl-CoA + L-Homoserine <=> CoA + O-Acetyl-L-homoserine (R01776, EC 2.3.1.31). Catalysed by homoserine O-succinyltransferase/O-acetyltransferase: metA.
- Mannitol <=> D-Mannitol 1-phosphate. D-Mannitol 1-phosphate + H2O <=> Mannitol + Orthophosphate (R02167, EC 3.1.3.22). Catalysed by mannitol-1-/sugar-/sorbitol-6-phosphatase: y1625; mannitol-1-/sugar-/sorbitol-6-/2-deoxyglucose-6-phosphatase: y1890.
- D-Mannitol 1-phosphate <=> D-Fructose 6-phosphate. D-Mannitol 1-phosphate + NAD+ <=> D-Fructose 6-phosphate + NADH + H+ (R00758, EC 1.1.1.17). Catalysed by mannitol-1-phosphate 5-dehydrogenase: mtlD (y4086).
- Arachidonate <=> Phosphatidylcholine. Phosphatidylcholine + H2O <=> 1-Acyl-sn-glycero-3-phosphocholine + Arachidonate (R01317, EC 3.1.1.4). Catalysed by phospholipase A1/A2: pldA.
- Nicotinamide-beta-riboside <=> Nicotinamide. Nicotinamide-beta-riboside + Orthophosphate <=> Nicotinamide + alpha-D-Ribose 1-phosphate (R02294, EC 2.4.2.1). Catalysed by purine-nucleoside phosphorylase: deoD.
- Nicotinamide-beta-riboside <=> Nicotinamide D-ribonucleotide. Nicotinamide D-ribonucleotide + H2O <=> Nicotinamide-beta-riboside + Orthophosphate (R02323, EC 3.1.3.5). Catalysed by 5'-nucleotidase: nagD; 5'/3'-nucleotidase: surE.
- Nicotinamide D-ribonucleotide <=> NAD+. NAD+ + H2O <=> AMP + Nicotinamide D-ribonucleotide (R00103, EC 3.6.1.22, 3.6.1.9). Catalysed by NAD+ diphosphatase: y0493; nucleoside triphosphate diphosphatase: mazG.
- Nicotinamide D-ribonucleotide <=> NAD+. ATP + Nicotinamide D-ribonucleotide <=> Diphosphate + NAD+ (R00137, EC 2.7.7.18). Catalysed by nicotinate-nucleotide adenylyltransferase: y1181.
- Nicotinamide D-ribonucleotide <=> Nicotinate D-ribonucleotide. Nicotinamide D-ribonucleotide + H2O <=> Nicotinate D-ribonucleotide + Ammonia (R02322, EC 3.5.1.42). Catalysed by nicotinamide-nucleotide amidase: y0880.
- L-Rhamnose <=> L-Rhamnulose (R02437, EC 5.3.1.14). Catalysed by L-rhamnose isomerase: rhaA (y0586).
- L-Rhamnulose <=> L-Rhamnulose 1-phosphate. ATP + L-Rhamnulose <=> ADP + L-Rhamnulose 1-phosphate (R03014, EC 2.7.1.5). Catalysed by rhamnulokinase: rhaB.
- L-Rhamnulose 1-phosphate <=> Glycerone phosphate. L-Rhamnulose 1-phosphate <=> Glycerone phosphate + (S)-Lactaldehyde (R02263, EC 4.1.2.19). Catalysed by rhamnulose-1-phosphate aldolase: rhaD.
- 2,4-Diketo-3-deoxy-L-fuconate <=> (S)-Lactate. 2,4-Diketo-3-deoxy-L-fuconate + H2O <=> (S)-Lactate + Pyruvate (R10691, EC 3.7.1.26). Catalysed by 2,4-didehydro-3-deoxy-L-rhamnonate hydrolase: y2599.
- Deoxycytidine <=> Deoxyuridine. Deoxycytidine + H2O <=> Deoxyuridine + Ammonia (R02485, EC 3.5.4.5). Catalysed by cytidine deaminase: cdd.
- Deoxyuridine <=> dUMP. ATP + Deoxyuridine <=> ADP + dUMP (R02099, EC 2.7.1.21). Catalysed by thymidine kinase: tdk.
- Deoxyuridine <=> dUMP. dUMP + H2O <=> Deoxyuridine + Orthophosphate (R02102, EC 3.1.3.5, 3.1.3.89, 3.1.3.-). Catalysed by 5'-nucleotidase: nagD; 5'/3'-nucleotidase: surE; 5'-deoxynucleotidase: y1627; pyrimidine 5'-nucleotidase: y2128.
- Deoxyuridine <=> Uracil. Deoxyuridine + Orthophosphate <=> Uracil + 2-Deoxy-D-ribose 1-phosphate (R02484, EC 2.4.2.3, 2.4.2.1). Catalysed by uridine phosphorylase: udp; purine-nucleoside phosphorylase: deoD.
- (R)-S-Lactoylglutathione <=> Methylglyoxal. (R)-S-Lactoylglutathione <=> Glutathione + Methylglyoxal (R02530, EC 4.4.1.5). Catalysed by lactoylglutathione lyase: gloA (y1957).
- Mannitol <=> D-Mannitol 1-phosphate. Protein N(pi)-phospho-L-histidine + Mannitol <=> Protein histidine + D-Mannitol 1-phosphate (R02704, EC 2.7.1.197). Catalysed by mannitol PTS system EIICBA or EIICB component: mtlA (y4087).
- beta-D-Fructose 6-phosphate <=> alpha-D-Glucose 6-phosphate. alpha-D-Glucose 6-phosphate <=> beta-D-Fructose 6-phosphate (R02740, EC 5.3.1.9). Catalysed by glucose-6-phosphate isomerase: pgi.
- 2-Deoxy-D-ribose 1-phosphate <=> 2-Deoxy-D-ribose 5-phosphate (R02749, EC 5.4.2.7). Catalysed by phosphopentomutase: deoB.
- 2-Deoxy-D-ribose 5-phosphate <=> D-Glyceraldehyde 3-phosphate. 2-Deoxy-D-ribose 5-phosphate <=> D-Glyceraldehyde 3-phosphate + Acetaldehyde (R01066, EC 4.1.2.4). Catalysed by deoxyribose-phosphate aldolase: y0247, deoC (y2860), deoC (y3743).
- 2-Deoxy-D-ribose 5-phosphate <=> Deoxyribose. 2-Deoxy-D-ribose 5-phosphate + ADP <=> Deoxyribose + ATP (R02750, EC 2.7.1.15). Catalysed by ribokinase: rbsK, y0248.
- 3-Oxoacyl-[acyl-carrier protein] <=> (3R)-3-Hydroxyacyl-[acyl-carrier protein]. (3R)-3-Hydroxyacyl-[acyl-carrier protein] + NADP+ <=> 3-Oxoacyl-[acyl-carrier protein] + NADPH + H+ (R02767, EC 1.1.1.100). Catalysed by 3-oxoacyl-[acyl-carrier protein] reductase: fabG.
- (3R)-3-Hydroxyacyl-[acyl-carrier protein] <=> trans-2,3-Dehydroacyl-[acyl-carrier protein]. (3R)-3-Hydroxyacyl-[acyl-carrier protein] <=> trans-2,3-Dehydroacyl-[acyl-carrier protein] + H2O (R10208, EC 4.2.1.59). Catalysed by 3-hydroxyacyl-[acyl-carrier protein] dehydratase / trans-2-decenoyl-[acyl-carrier protein] isomerase: fabA; 3-hydroxyacyl-[acyl-carrier-protein] dehydratase: fabZ.
- UDP-N-acetylmuramoyl-L-alanine <=> UDP-N-acetylmuramoyl-L-alanyl-D-glutamate. ATP + UDP-N-acetylmuramoyl-L-alanine + D-Glutamate <=> ADP + Orthophosphate + UDP-N-acetylmuramoyl-L-alanyl-D-glutamate (R02783, EC 6.3.2.9). Catalysed by UDP-N-acetylmuramoylalanine--D-glutamate ligase: murD (y3628).
- UDP-N-acetylmuramoyl-L-alanyl-gamma-D-glutamyl-L-lysine <=> UDPMurNAc(oyl-L-Ala-D-gamma-Glu-L-Lys-D-Ala-D-Ala). ATP + UDP-N-acetylmuramoyl-L-alanyl-gamma-D-glutamyl-L-lysine + D-Alanyl-D-alanine <=> ADP + Orthophosphate + UDPMurNAc(oyl-L-Ala-D-gamma-Glu-L-Lys-D-Ala-D-Ala) (R04573, EC 6.3.2.10). Catalysed by UDP-N-acetylmuramoyl-tripeptide--D-alanyl-D-alanine ligase: murF.
- UDPMurNAc(oyl-L-Ala-D-gamma-Glu-L-Lys-D-Ala-D-Ala) <=> MurAc(oyl-L-Ala-D-gamma-Glu-L-Lys-D-Ala-D-Ala)-diphospho-undecaprenol. UDPMurNAc(oyl-L-Ala-D-gamma-Glu-L-Lys-D-Ala-D-Ala) + di-trans,poly-cis-Undecaprenyl phosphate <=> UMP + MurAc(oyl-L-Ala-D-gamma-Glu-L-Lys-D-Ala-D-Ala)-diphospho-undecaprenol (R05629, EC 2.7.8.13). Catalysed by phospho-N-acetylmuramoyl-pentapeptide-transferase: mraY.
- MurAc(oyl-L-Ala-D-gamma-Glu-L-Lys-D-Ala-D-Ala)-diphospho-undecaprenol <=> Undecaprenyl-diphospho-N-acetylmuramoyl-(N-acetylglucosamine)-L-alanyl-gamma-D-glutamyl-L-lysyl-D-alanyl-D-alanine. MurAc(oyl-L-Ala-D-gamma-Glu-L-Lys-D-Ala-D-Ala)-diphospho-undecaprenol + UDP-N-acetyl-alpha-D-glucosamine <=> Undecaprenyl-diphospho-N-acetylmuramoyl-(N-acetylglucosamine)-L-alanyl-gamma-D-glutamyl-L-lysyl-D-alanyl-D-alanine + UDP (R05662, EC 2.4.1.227). Catalysed by UDP-N-acetylglucosamine--N-acetylmuramyl-(pentapeptide) pyrophosphoryl-undecaprenol N-acetylglucosamine transferase: murG.
- XTP <=> Xanthosine 5'-phosphate. XTP + H2O <=> Xanthosine 5'-phosphate + Diphosphate (R02720, EC 3.6.1.66). Catalysed by XTP/dITP diphosphohydrolase: y3331.
- Pantetheine <=> Pantetheine 4'-phosphate. ATP + Pantetheine <=> ADP + Pantetheine 4'-phosphate (R02971, EC 2.7.1.33). Catalysed by type I pantothenate kinase: coaA.
- UDP-N-acetylmuramoyl-L-alanine <=> UDP-N-acetylmuramate. ATP + UDP-N-acetylmuramate + L-Alanine <=> ADP + Orthophosphate + UDP-N-acetylmuramoyl-L-alanine (R03193, EC 6.3.2.8). Catalysed by UDP-N-acetylmuramate--alanine ligase: murC (y3625).
- 3-Hydroxyphenylacetate <=> 3,4-Dihydroxyphenylacetate. 3-Hydroxyphenylacetate + Oxygen + NADH + H+ <=> 3,4-Dihydroxyphenylacetate + NAD+ + H2O (R03299, EC 1.14.14.9). Catalysed by 4-hydroxyphenylacetate 3-monooxygenase: hpaB; flavin reductase (NADH): y2538.
- 2-Carboxy-2,5-dihydro-5-oxofuran-2-acetate <=> 2-Oxo-2,3-dihydrofuran-5-acetate. 2-Carboxy-2,5-dihydro-5-oxofuran-2-acetate <=> 2-Oxo-2,3-dihydrofuran-5-acetate + CO2 (R03470, EC 4.1.1.44). Catalysed by 4-carboxymuconolactone decarboxylase: y0218, y2310.
- 2',3'-Cyclic AMP <=> 3'-AMP. 2',3'-Cyclic AMP + H2O <=> 3'-AMP (R03537, EC 3.1.4.16). Catalysed by 2',3'-cyclic-nucleotide 2'-phosphodiesterase / 3'-nucleotidase: cpdB (y0653).
- 3'-AMP <=> Adenosine. 3'-AMP + H2O <=> Adenosine + Orthophosphate (R01562, EC 3.1.3.6). Catalysed by 2',3'-cyclic-nucleotide 2'-phosphodiesterase / 3'-nucleotidase: cpdB; 5'/3'-nucleotidase: surE.
- 2',3'-Cyclic UMP <=> 3'-UMP. 2',3'-Cyclic UMP + H2O <=> 3'-UMP (R03538, EC 3.1.4.16). Catalysed by 2',3'-cyclic-nucleotide 2'-phosphodiesterase / 3'-nucleotidase: cpdB.
- 3'-UMP <=> Uridine. 3'-UMP + H2O <=> Uridine + Orthophosphate (R01877, EC 3.1.3.6). Catalysed by 2',3'-cyclic-nucleotide 2'-phosphodiesterase / 3'-nucleotidase: cpdB; 5'/3'-nucleotidase: surE.
- Carbamate <=> Carbamoyl phosphate. ATP + Carbamate <=> ADP + Carbamoyl phosphate (R01395, EC 6.3.5.5). Catalysed by carbamoyl-phosphate synthase large subunit: carB; carbamoyl-phosphate synthase small subunit: carA.
- D-Allose 6-phosphate <=> D-Allulose 6-phosphate (R09030, EC 5.3.1.6). Catalysed by ribose 5-phosphate isomerase B: rpiB.
- L-Selenocysteine <=> L-Alanine + Hydrogen selenide. L-Selenocysteine + Reduced acceptor <=> Hydrogen selenide + L-Alanine + Acceptor (R03599, EC 4.4.1.16). Catalysed by cysteine desulfurase / selenocysteine lyase: y1938.
- Hydrogen selenide <=> Selenophosphoric acid. ATP + Hydrogen selenide + H2O <=> AMP + Selenophosphoric acid + Orthophosphate (R03595, EC 2.7.9.3). Catalysed by selenide, water dikinase: selD (y2157).
- Selenophosphoric acid <=> L-Selenocysteinyl-tRNA(Sec). L-Seryl-tRNA(Sec) + Selenophosphoric acid <=> L-Selenocysteinyl-tRNA(Sec) + Orthophosphate (R08219, EC 2.9.1.1). Catalysed by L-seryl-tRNA(Ser) seleniumtransferase: selA (y4074).
- Linoleate <=> Phosphatidylcholine. Phosphatidylcholine + H2O <=> 1-Acyl-sn-glycero-3-phosphocholine + Linoleate (R07064, EC 3.1.1.4). Catalysed by phospholipase A1/A2: pldA.
- Glutaminyl-tRNA <=> L-Glutamine. ATP + L-Glutamine + tRNA(Gln) <=> AMP + Diphosphate + Glutaminyl-tRNA (R03652, EC 6.1.1.18). Catalysed by glutaminyl-tRNA synthetase: glnS (y1205).
- 2-Dehydro-3-deoxy-L-fuconate <=> L-Fuconate. L-Fuconate <=> 2-Dehydro-3-deoxy-L-fuconate + H2O (R03688, EC 4.2.1.68). Catalysed by L-fuconate dehydratase: y2598.
- Phylloquinone <=> Phylloquinol. Phylloquinone + NADH + H+ <=> Phylloquinol + NAD+ (R03816, EC 1.6.5.2). Catalysed by NAD(P)H dehydrogenase (quinone): wrbA; NAD(P)H dehydrogenase (quinone): y1806.
- 2',3'-Cyclic CMP <=> 3'-CMP. 2',3'-Cyclic CMP + H2O <=> 3'-CMP (R03929, EC 3.1.4.16). Catalysed by 2',3'-cyclic-nucleotide 2'-phosphodiesterase / 3'-nucleotidase: cpdB.
- 3'-CMP <=> Cytidine. 3'-CMP + H2O <=> Cytidine + Orthophosphate (R02370, EC 3.1.3.6). Catalysed by 2',3'-cyclic-nucleotide 2'-phosphodiesterase / 3'-nucleotidase: cpdB; 5'/3'-nucleotidase: surE.
- 3-Hydroxyisovaleryl-CoA <=> 3-Methylcrotonyl-CoA. 3-Hydroxyisovaleryl-CoA <=> 3-Methylcrotonyl-CoA + H2O (R04137, EC 4.2.1.17). Catalysed by 3-hydroxyacyl-CoA dehydrogenase / enoyl-CoA hydratase / 3-hydroxybutyryl-CoA epimerase: y1580; 3-hydroxyacyl-CoA dehydrogenase / enoyl-CoA hydratase / 3-hydroxybutyryl-CoA epimerase / enoyl-CoA isomerase: fadB.
- alpha-D-Galactosyl-(1->4)-beta-D-galactosyl-(1->4)-beta-D-glucosyl-(1<->1)-ceramide <=> Lactosylceramide. alpha-D-Galactosyl-(1->4)-beta-D-galactosyl-(1->4)-beta-D-glucosyl-(1<->1)-ceramide + H2O <=> D-Galactose + Lactosylceramide (R03618, EC 3.2.1.22). Catalysed by alpha-galactosidase: y2582.
- (2S,3S)-3-Hydroxy-2-methylbutanoyl-CoA <=> 2-Methylacetoacetyl-CoA. (2S,3S)-3-Hydroxy-2-methylbutanoyl-CoA + NAD+ <=> 2-Methylacetoacetyl-CoA + NADH + H+ (R04203, EC 1.1.1.35). Catalysed by 3-hydroxyacyl-CoA dehydrogenase / enoyl-CoA hydratase / 3-hydroxybutyryl-CoA epimerase: y1580; 3-hydroxyacyl-CoA dehydrogenase / enoyl-CoA hydratase / 3-hydroxybutyryl-CoA epimerase / enoyl-CoA isomerase: fadB.
- (2S,3S)-3-Hydroxy-2-methylbutanoyl-CoA <=> 2-Methylbut-2-enoyl-CoA. (2S,3S)-3-Hydroxy-2-methylbutanoyl-CoA <=> 2-Methylbut-2-enoyl-CoA + H2O (R04204, EC 4.2.1.17). Catalysed by 3-hydroxyacyl-CoA dehydrogenase / enoyl-CoA hydratase / 3-hydroxybutyryl-CoA epimerase: y1580; 3-hydroxyacyl-CoA dehydrogenase / enoyl-CoA hydratase / 3-hydroxybutyryl-CoA epimerase / enoyl-CoA isomerase: fadB.
- 4-Carboxy-4-hydroxy-2-oxoadipate <=> (1E)-4-Oxobut-1-ene-1,2,4-tricarboxylate. 4-Carboxy-4-hydroxy-2-oxoadipate <=> (1E)-4-Oxobut-1-ene-1,2,4-tricarboxylate + H2O (R04478, EC 4.2.1.83). Catalysed by 4-oxalomesaconate hydratase: y0054.
- 5-Hydroxykynurenamine <=> 5-Hydroxykynurenine. 5-Hydroxykynurenamine + CO2 <=> 5-Hydroxykynurenine (R04909, EC 4.1.1.28). Catalysed by aromatic-L-amino-acid/L-tryptophan decarboxylase: dcd.
- L-Selenocystathionine <=> Selenohomocysteine. L-Selenocystathionine + H2O <=> Selenohomocysteine + Ammonia + Pyruvate (R04941, EC 4.4.1.13). Catalysed by cysteine-S-conjugate beta-lyase: metC; cysteine-S-conjugate beta-lyase: y1475.
- Selenohomocysteine <=> L-Selenomethionine. Selenohomocysteine + 5-Methyltetrahydropteroyltri-L-glutamate <=> L-Selenomethionine + Tetrahydropteroyltri-L-glutamate (R09365, EC 2.1.1.13, 2.1.1.14). Catalysed by 5-methyltetrahydrofolate--homocysteine methyltransferase: metH; 5-methyltetrahydropteroyltriglutamate--homocysteine methyltransferase: metE.
- L-Selenomethionine <=> Selenomethionyl-tRNA(Met). ATP + L-Selenomethionine + tRNA(Met) <=> AMP + Diphosphate + Selenomethionyl-tRNA(Met) (R04773, EC 6.1.1.10). Catalysed by methionyl-tRNA synthetase: metG (y2648).
- 2',3'-Cyclic GMP <=> Guanosine 3'-phosphate. 2',3'-Cyclic GMP + H2O <=> Guanosine 3'-phosphate (R05135, EC 3.1.4.16). Catalysed by 2',3'-cyclic-nucleotide 2'-phosphodiesterase / 3'-nucleotidase: cpdB.
- Guanosine 3'-phosphate <=> Guanosine. Guanosine 3'-phosphate + H2O <=> Guanosine + Orthophosphate (R02148, EC 3.1.3.6). Catalysed by 2',3'-cyclic-nucleotide 2'-phosphodiesterase / 3'-nucleotidase: cpdB; 5'/3'-nucleotidase: surE.
- trans-3-Chloroallyl aldehyde <=> trans-3-Chloro-2-propene-1-ol. trans-3-Chloro-2-propene-1-ol + NAD+ <=> trans-3-Chloroallyl aldehyde + NADH + H+ (R05233, EC 1.1.1.1). Catalysed by S-(hydroxymethyl)glutathione dehydrogenase / alcohol dehydrogenase: adhC; acetaldehyde dehydrogenase / alcohol dehydrogenase: adhE; alcohol dehydrogenase: y0584.
- cis-3-Chloroallyl aldehyde <=> cis-3-Chloro-2-propene-1-ol. cis-3-Chloro-2-propene-1-ol + NAD+ <=> cis-3-Chloroallyl aldehyde + NADH + H+ (R05234, EC 1.1.1.1). Catalysed by S-(hydroxymethyl)glutathione dehydrogenase / alcohol dehydrogenase: adhC; acetaldehyde dehydrogenase / alcohol dehydrogenase: adhE; alcohol dehydrogenase: y0584.
- cis-2-Chloro-4-carboxymethylenebut-2-en-1,4-olide <=> 2-Chloromaleylacetate. cis-2-Chloro-4-carboxymethylenebut-2-en-1,4-olide + H2O <=> 2-Chloromaleylacetate (R05511, EC 3.1.1.45). Catalysed by carboxymethylenebutenolidase: y0443.
- D-Arabitol <=> D-Xylulose. D-Arabitol + NAD+ <=> D-Xylulose + NADH + H+ (R05604, EC 1.1.1.11). Catalysed by D-arabinitol 4-dehydrogenase: y2008.
- Reduced riboflavin <=> Riboflavin. Reduced riboflavin + NADP+ <=> Riboflavin + NADPH + H+ (R05707, EC 1.5.1.41). Catalysed by NAD(P)H-flavin reductase: ubiB.
- L-Allothreonine <=> Glycine. L-Allothreonine <=> Glycine + Acetaldehyde (R06171, EC 4.1.2.48). Catalysed by threonine aldolase: y2823.
- (R,R)-Tartaric acid <=> 2-Hydroxy-3-oxosuccinate. (R,R)-Tartaric acid + NAD+ <=> 2-Hydroxy-3-oxosuccinate + NADH + H+ (R06180, EC 1.1.1.93). Catalysed by tartrate dehydrogenase/decarboxylase / D-malate dehydrogenase: y1692.
- 1-(1-Alkenyl)-sn-glycero-3-phosphoethanolamine <=> O-1-Alk-1-enyl-2-acyl-sn-glycero-3-phosphoethanolamine. O-1-Alk-1-enyl-2-acyl-sn-glycero-3-phosphoethanolamine + H2O <=> 1-(1-Alkenyl)-sn-glycero-3-phosphoethanolamine + Carboxylate (R07379, EC 3.1.1.4). Catalysed by phospholipase A1/A2: pldA.
- (R)-Lipoate <=> Lipoyl-AMP. ATP + (R)-Lipoate <=> Diphosphate + Lipoyl-AMP (R07770, EC 6.3.1.20). Catalysed by lipoate---protein ligase: lplA.
- 4-Fluoromuconolactone <=> 2-Maleylacetate. 4-Fluoromuconolactone + H2O <=> 2-Maleylacetate + Hydrofluoric acid (R08121, EC 3.1.1.45). Catalysed by carboxymethylenebutenolidase: y0443.
- N-Acetyl-D-galactosamine <=> N-Acetyl-D-galactosamine 6-phosphate. N-Acetyl-D-galactosamine + Protein N(pi)-phospho-L-histidine <=> N-Acetyl-D-galactosamine 6-phosphate + Protein histidine (R08366, EC 2.7.1.-). Catalysed by N-acetylgalactosamine PTS system EIIA component: y3222; N-acetylgalactosamine PTS system EIIB component: agaV (y3219); N-acetylgalactosamine PTS system EIIC component: y3220; N-acetylgalactosamine PTS system EIID component: y3221.
- N-Acetyl-D-galactosamine 6-phosphate <=> D-Galactosamine 6-phosphate. N-Acetyl-D-galactosamine 6-phosphate + H2O <=> D-Galactosamine 6-phosphate + Acetate (R05168, EC 3.5.1.-). Catalysed by N-acetylgalactosamine-6-phosphate deacetylase: y3223.
- D-Galactosamine <=> D-Galactosamine 6-phosphate. D-Galactosamine + Protein N(pi)-phospho-L-histidine <=> D-Galactosamine 6-phosphate + Protein histidine (R08367, EC 2.7.1.-). Catalysed by N-acetylgalactosamine PTS system EIIA component: y3222.
- FADH2 <=> FAD. FADH2 + NAD+ <=> FAD + NADH + H+ (R09748, EC 1.5.1.36). Catalysed by flavin reductase (NADH): y2538.
- Reduced riboflavin <=> Riboflavin. Reduced riboflavin + NAD+ <=> Riboflavin + NADH + H+ (R09750, EC 1.5.1.36, 1.5.1.41). Catalysed by flavin reductase (NADH): y2538; NAD(P)H-flavin reductase: ubiB.
- Linamarin <=> Acetone cyanohydrin. Linamarin + H2O <=> Acetone cyanohydrin + beta-D-Glucose (R10040, EC 3.2.1.21). Catalysed by beta-glucosidase: y1128, y3562.
- Biotin sulfoxide <=> Biotin. Biotin sulfoxide + NADPH + H+ <=> Biotin + NADP+ + H2O (R10127, EC 1.-.-.-). Catalysed by biotin/methionine sulfoxide reductase: y3182.
- 2-Dehydro-3-deoxy-L-fuconate <=> 2,4-Diketo-3-deoxy-L-fuconate. 2-Dehydro-3-deoxy-L-fuconate + NAD+ <=> 2,4-Diketo-3-deoxy-L-fuconate + NADH + H+ (R10690, EC 1.1.1.434). Catalysed by 2-dehydro-3-deoxy-L-fuconate 4-dehydrogenase: ucpA (y2600).
- (S)-2-Aminobutanoate <=> 2-Oxobutanoate. (S)-2-Aminobutanoate + 2-Oxoglutarate <=> 2-Oxobutanoate + L-Glutamate (R10991, EC 2.6.1.42). Catalysed by branched-chain amino acid aminotransferase: ilvE.
- (S)-2-Aminobutanoate <=> gamma-L-Glutamyl-L-2-aminobutyrate. ATP + L-Glutamate + (S)-2-Aminobutanoate <=> ADP + Orthophosphate + gamma-L-Glutamyl-L-2-aminobutyrate (R10993, EC 6.3.2.2). Catalysed by glutamate---cysteine ligase: gshA.
- gamma-L-Glutamyl-L-2-aminobutyrate <=> Ophthalmate. ATP + gamma-L-Glutamyl-L-2-aminobutyrate + Glycine <=> ADP + Orthophosphate + Ophthalmate (R10994, EC 6.3.2.3). Catalysed by glutathione synthase: gshB.
- (R)-Lipoate <=> Enzyme N6-(lipoyl)lysine. ATP + (R)-Lipoate + [Lipoyl-carrier protein]-L-lysine <=> Protein N6-(lipoyl)lysine + AMP + Diphosphate (R11143, EC 6.3.1.20). Catalysed by lipoate---protein ligase: lplA.
- Acyl-[acyl-carrier protein] <=> Acyl phosphate. Acyl-[acyl-carrier protein] + Orthophosphate <=> Acyl phosphate + Acyl-carrier protein (R12240, EC 2.3.1.274). Catalysed by phosphate acyltransferase: plsX (y1755).
- (R)-Lipoate <=> Lipoylprotein. ATP + (R)-Lipoate + Glycine cleavage system H <=> Lipoylprotein + AMP + Diphosphate (R12433, EC 6.3.1.20). Catalysed by lipoate---protein ligase: lplA.
- Dihydrolipoate <=> Dihydrolipoyl-AMP. ATP + Dihydrolipoate <=> Dihydrolipoyl-AMP + Diphosphate (R12434). Catalysed by lipoate---protein ligase: lplA.
- Daidzin <=> Daidzein. Daidzin + H2O <=> Daidzein + beta-D-Glucose (R13051, EC 3.2.1.21). Catalysed by beta-glucosidase: y1128, y3562.
- Acyl-[acyl-carrier protein] + Malonyl-[acyl-carrier protein] <=> 3-Oxoacyl-[acyl-carrier protein] + CO2 + Acyl-carrier protein (R02768, EC 2.3.1.179, 2.3.1.41). Catalysed by 3-oxoacyl-[acyl-carrier-protein] synthase I: fabB, fabF; 3-oxoacyl-[acyl-carrier-protein] synthase II: fabF.

[Other genes on the map]
- y3061: hypothetical [K00424; EC 7.1.1.7]
- atpB (y4141): membrane-bound ATP synthase, F0 sector, subunit a [K02108]
- atpF (y4139): membrane-bound ATP synthase, F0 sector, subunit b [K02109]
- atpE (y4140): membrane-bound ATP synthase, F0 sector, subunit c [K02110]
- atpA (y4137): membrane-bound ATP synthase, F1 sector, alpha-subunit [K02111; EC 7.1.2.2, 7.2.2.1]
- atpD (y4135): membrane-bound ATP synthase, F1 sector, beta-subunit [K02112; EC 7.1.2.2, 7.2.2.1]
- atpH (y4138): membrane-bound ATP synthase, F1 sector, delta-subunit [K02113]
- atpC (y4134): membrane-bound ATP synthase, F1 sector, epsilon-subunit [K02114]
- atpG (y4136): membrane-bound ATP synthase, F1 sector, gamma-subunit [K02115]
- cyoC (y1019): cytochrome o ubiquinol oxidase subunit III [K02299]
- nagB (y1202): glucosamine-6-phosphate deaminase [K02564; EC 3.5.99.6]
- rfaC (y0085): heptosyl transferase I [K02841; EC 2.4.99.23]
- rfaF (y0084): ADP-heptose--lps heptosyltransferase II [K02843; EC 2.4.99.24]
- rfaQ (y3763): lipopolysaccharide biosynthesis protein [K02849; EC 2.4.99.25]
- ftsI (y3632): peptidoglycan synthetase [K03587; EC 3.4.16.4]
- mtgA (y0124): putative peptidoglycan enzyme [K03814; EC 2.4.99.28]
- ndh (y1777): respiratory NADH dehydrogenase [K03885; EC 1.6.5.9]
- mrcB (y0795): peptidoglycan synthetase; penicillin-binding protein 1B [K05365; EC 2.4.99.28, 3.4.16.4]
- mrcA (y3924): peptidoglycan synthetase; penicillin-binding protein 1A [K05366; EC 2.4.99.28, 3.4.16.4]
- y1141: putative penicillin-binding protein [K05367; EC 2.4.99.28]
- mrdA (y1178): peptidoglycan synthetase, penicillin-binding protein 2 [K05515; EC 3.4.16.4]
- dacA (y1175): D-alanyl-D-alanine carboxypeptidase, fraction [K07258; EC 3.4.16.4]
- dacC (y2864): D-alanyl-D-alanine carboxypeptidase; penicillin-binding protein 6 [K07258; EC 3.4.16.4]
- dacB (y0678): D-alanyl-D-alanine carboxypeptidase, fraction [K07259; EC 3.4.16.4, 3.4.21.-]
- y0707: hypothetical protein [K24843]
- y2229: putative isomerase [K29029; EC 5.3.2.2]

[Modules complete in this genome]
- Valine/isoleucine biosynthesis, pyruvate => valine / 2-oxobutanoate => isoleucine (M00019)
- Serine biosynthesis, glycerate-3P => serine (M00020)
- Cysteine biosynthesis, serine => cysteine (M00021)
- Shikimate pathway, phosphoenolpyruvate + erythrose-4P => chorismate (M00022)
- Phenylalanine biosynthesis, chorismate => phenylpyruvate => phenylalanine (M00024)
- Tyrosine biosynthesis, chorismate => HPP => tyrosine (M00025)
- Riboflavin biosynthesis, plants and bacteria, GTP => riboflavin/FMN/FAD (M00125)
- Tetrahydrofolate biosynthesis, GTP => THF (M00126)
- Fumarate reductase, prokaryotes (M00150)
- Histidine biosynthesis, PRPP => histidine (M00026)
- Ornithine biosynthesis, glutamate => ornithine (M00028)
- De novo purine biosynthesis, PRPP + glutamine => IMP (M00048)
- Adenine ribonucleotide biosynthesis, IMP => ADP,ATP (M00049)
- Guanine ribonucleotide biosynthesis, IMP => GDP,GTP (M00050)
- De novo pyrimidine biosynthesis, glutamine (+ PRPP) => UMP (M00051)
- Pyrimidine ribonucleotide biosynthesis, UMP => UDP/UTP,CDP/CTP (M00052)
- Deoxyribonucleotide biosynthesis, ADP/GDP/CDP/UDP => dATP/dGTP/dCTP/dUTP (M00053)
- beta-Oxidation, acyl-CoA synthesis (M00086)
- Glucuronate degradation, glucuronate => pyruvate + glyceraldehyde-3P (M00061)
- CMP-KDO biosynthesis, ribulose-5P => CMP-KDO (M00063)
- ADP-LDmanHep biosynthesis, sedoheptulose-7P => ADP-LDmanHep (M00064)
- Cytochrome bd ubiquinol oxidase (M00153)
- Histidine degradation, histidine => N-formiminoglutamate => glutamate (M00045)
- NADH:quinone oxidoreductase, prokaryotes (M00144)
- Succinate dehydrogenase, prokaryotes (M00149)
- Citrate cycle, first carbon oxidation, oxaloacetate => 2-oxoglutarate (M00010)
- Citrate cycle, second carbon oxidation, 2-oxoglutarate => oxaloacetate (M00011)
- Glyoxylate cycle (M00012)
- Glycolysis, core module involving three-carbon compounds (M00002)
- Gluconeogenesis, oxaloacetate => fructose-6P (M00003)
- Pentose phosphate pathway (Pentose phosphate cycle) (M00004)
- PRPP biosynthesis, ribose-5P => PRPP (M00005)
- Pentose phosphate pathway, oxidative phase, glucose-6P => ribulose-5P (M00006)
- Glycolysis (Embden-Meyerhof pathway), glucose => pyruvate (M00001)
- NAD biosynthesis, aspartate => quinolinate => NAD (M00115)
- Menaquinone biosynthesis, chorismate (+ polyprenyl-PP) => menaquinol (M00116)
- Ubiquinone biosynthesis, prokaryotes, chorismate (+ polyprenyl-PP) => ubiquinol (M00117)
- Glutathione biosynthesis, glutamate => glutathione (M00118)
- Pantothenate biosynthesis, valine/L-aspartate => pantothenate (M00119)
- Pentose phosphate pathway, non-oxidative phase, fructose-6P => ribose-5P (M00007)
- Entner-Doudoroff pathway, glucose-6P => glyceraldehyde-3P + pyruvate (M00008)
- Citrate cycle (TCA cycle, Krebs cycle) (M00009)
- Proline biosynthesis, glutamate => proline (M00015)
- Lysine biosynthesis, succinyl-DAP pathway, aspartate => lysine (M00016)
- Threonine biosynthesis, aspartate => homoserine => threonine (M00018)
- Coenzyme A biosynthesis, pantothenate => CoA (M00120)
- Heme biosynthesis, plants and bacteria, glutamate => heme (M00121)
- Biotin biosynthesis, pimeloyl-ACP/CoA => biotin (M00123)
- Pyridoxal phosphate biosynthesis, erythrose-4P => pyridoxal-P (M00124)
- UDP-Glc biosynthesis, Glc => UDP-Glc (M00549)
- Glycine cleavage system (M00621)
- Und-P-alpha-L-Ara4N biosynthesis, UDP-Glc => UDP-L-Ara4FN => Und-P-alpha-L-Ara4N (M00761)
- UDP-Gal biosynthesis, Gal => UDP-Gal (M00554)
- Isoleucine biosynthesis, threonine => 2-oxobutanoate => isoleucine (M00570)
- Galacturonate degradation, bacteria, galacturonate => pyruvate + glyceraldehyde-3P (M00631)
- F-type ATPase, prokaryotes and chloroplasts (M00157)
- Phosphate acetyltransferase-acetate kinase pathway, acetyl-CoA => acetate (M00579)
- Leucine biosynthesis, 2-oxoisovalerate => 2-oxoisocaproate (M00432)
- Fatty acid biosynthesis, initiation (M00082)
- Fatty acid biosynthesis, elongation (M00083)
- CAM (Crassulacean acid metabolism), dark (M00168)
- Pyruvate oxidation, pyruvate => acetyl-CoA (M00307)
- beta-Oxidation (M00087)
- Phosphatidylethanolamine (PE) biosynthesis, PA => PS => PE (M00093)
- Arginine biosynthesis, ornithine => arginine (M00844)
- Siroheme biosynthesis, glutamyl-tRNA => siroheme (M00846)
- Glycogen degradation, glycogen => glucose-6P (M00855)
- Glycogen biosynthesis, glucose-1P => glycogen/starch (M00854)
- Arginine succinyltransferase pathway, arginine => glutamate (M00879)
- Lipoic acid biosynthesis, plants and bacteria, octanoyl-ACP => dihydrolipoyl-E2/H (M00881)
- Molybdenum cofactor biosynthesis, GTP => molybdenum cofactor (M00880)
- Pyrimidine deoxyribonucleotide biosynthesis, UDP => dTTP (M00938)
- Proline degradation, proline => glutamate (M00970)
- UDP-GlcNAc biosynthesis, prokaryotes, Fru-6P => UDP-GlcNAc (M00909)
- Aerobactin biosynthesis, lysine => aerobactin (M00918)
- Ubiquinone biosynthesis, O2-independent, prokaryotes, chorismate (+ polyprenyl-PP) => ubiquinol (M00989)
- UDP-MurNAc biosynthesis, Fru-6P => UDP-MurNAc (M00995)
- Deferoxamine biosynthesis, lysine => deferoxamine E/B (M01053)
- PreQ1 biosynthesis, GTP => 7-Aminomethyl-7-deazaguanine (M00988)
- UDP-ManNAcA biosynthesis, UDP-GlcNAc => UDP-ManNAcA (M01014)
- dTDP-D-Fuc4NAc biosynthesis, Glc-1P => dTDP-D-Fuc4NAc (M01025)
- GDP-Man biosynthesis, Fru-6P => GDP-Man (M01000)
